One subsystem of OVCAR_5_Zielinski_2017_core (PhysiCelldFBA/dfba_sbml_models), a genome-scale metabolic model of Homo sapiens: 15 reactions and 14 genes.
The model file names no subsystems; reactions are grouped by the subsystem or pathway that their identifiers have in BiGG, VMH, KEGG or MetaCyc, so a group may be only a fragment of its pathway.

reaction | equation | compartment | EC | gene rule | PMID
C-4 sterol methyl oxidase (4,4-dimethylzymosterol) | 4,4-dimethylzymosterol + 3 H+ + 3 NADPH + 3 O2 → 4-Methylzymosterol intermediate 1 + 4 H2O + 3 NADP+ | endoplasmic reticulum | - | MSMO1 | -
C-3 sterol dehydrogenase (4-methylzymosterol) | 4-Methylzymosterol intermediate 1 + NADP+ → 4-Methylzymosterol intermediate 2 + CO2 + H+ + NADPH | endoplasmic reticulum | - | NSDHL | -
C-4 methyl sterol oxidase | 4-Methylzymosterol intermediate 2 + NADP+ + O2 → CO2 + H+ + NADPH + zymosterol intermediate 2 | endoplasmic reticulum | - | NSDHL | -
C-3 sterol keto reductase (zymosterol) | H+ + NADPH + zymosterol intermediate 2 → NADP+ + zymosterol | endoplasmic reticulum | - | HSD17B4 | -
3-beta-hydroxysteroid-delta(8),delta(7)-isomerase | zymosterol → Cholesta-7,24-dien-3beta-ol | endoplasmic reticulum | 5.3.3.5 | EBP | -
24-dehydrocholesterol reductase [Precursor] | Cholesta-7,24-dien-3beta-ol + FADH2 + H+ → FAD + 5alpha-Cholest-7-en-3beta-ol | endoplasmic reticulum | - | DHCR24 | -
Lathosterol oxidase | H+ + 5alpha-Cholest-7-en-3beta-ol + NADPH + O2 → 7-Dehydrocholesterol + 2 H2O + NADP+ | endoplasmic reticulum | 1.14.21.6 | SC5D | -
7-dehydrocholesterol reductase | 7-Dehydrocholesterol + H+ + NADPH → Cholesterol + NADP+ | endoplasmic reticulum | 1.3.1.21 | DHCR7 | -
sterol O-acyltransferase (acyl-Coenzyme A: cholesterol acyltransferase) 1 | R group 1 Coenzyme A homo sapiens + Cholesterol → CoA + cholesterol ester | endoplasmic reticulum | - | SOAT1 | -
dimethylallyltranstransferase | Dimethylallyl diphosphate + Isopentenyl diphosphate → Geranyl diphosphate + Diphosphate | peroxisome | 2.5.1.1 | FDPS | -
geranyltranstransferase | Geranyl diphosphate + Isopentenyl diphosphate → Farnesyl diphosphate + Diphosphate | peroxisome | 2.5.1.10 | FDPS | -
hydroxymethylglutaryl-CoA lyase | Hydroxymethylglutaryl-CoA → Acetoacetate + Acetyl-CoA | mitochondrion | 4.1.3.4 | HMGCL or HMGCLL1 | -
cytochrome P450 lanosterol 14-alpha-demethylase | 2 H+ + Lanosterol + 3 NADPH + 3 O2 → 4,4-dimethylcholesta-8,14,24-trienol + Formate + 4 H2O + 3 NADP+ | endoplasmic reticulum | - | CYP51A1 | -
Squalene synthase | 2 Farnesyl diphosphate + H+ + NADPH → NADP+ + 2 Diphosphate + Squalene | endoplasmic reticulum | 2.5.1.21 | FDFT1 | -
Squalene epoxidase, endoplasmic reticular (NADP) | H+ + NADPH + O2 + Squalene → (S)-Squalene-2,3-epoxide + H2O + NADP+ | endoplasmic reticulum | 1.14.13.132, 1.14.14.17, 1.14.99.7 | SQLE | -

Genes: NSDHL, HSD17B4, MSMO1, DHCR24, DHCR7, FDPS, EBP, HMGCL, HMGCLL1, CYP51A1, SC5D, SOAT1, SQLE, FDFT1

Subsystem: Cholesterol metabolism